# Cardiolipin Biosynthesis CL(8:0/a-15:0/i-15:0/i-21:0) (PW365129)

Organism: Homo sapiens
Category: Metabolic

## Description
Cardiolipin (CL) is an important component of the inner mitochondrial membrane where it constitutes about 20% of the total lipid composition. It is essential for the optimal function of numerous enzymes that are involved in mitochondrial energy metabolism (Wikipedia). Cardiolipin biosynthesis occurs mainly in the mitochondria, but there also exists an alternative synthesis route for CDP-diacylglycerol that takes place in the endoplasmic reticulum. This second route may supplement this pathway. All membrane-localized enzymes are coloured dark green in the image. First, dihydroxyacetone phosphate (or glycerone phosphate) from glycolysis is used by the cytosolic enzyme glycerol-3-phosphate dehydrogenase [NAD(+)] to synthesize sn-glycerol 3-phosphate. Second, the mitochondrial outer membrane enzyme glycerol-3-phosphate acyltransferase esterifies an acyl-group to the sn-1 position of sn-glycerol 3-phosphate to form 1-acyl-sn-glycerol 3-phosphate (lysophosphatidic acid or LPA). Third, the enzyme 1-acyl-sn-glycerol-3-phosphate acyltransferase converts LPA into phosphatidic acid (PA or 1,2-diacyl-sn-glycerol 3-phosphate) by esterifying an acyl-group to the sn-2 position of the glycerol backbone. PA is then transferred to the inner mitochondrial membrane to continue cardiolipin synthesis. Fourth, magnesium-dependent phosphatidate cytidylyltransferase catalyzes the conversion of PA into CDP-diacylglycerol. Fifth, CDP-diacylglycerol--glycerol-3-phosphate 3-phosphatidyltransferase synthesizes phosphatidylglycerophosphate (PGP). Sixth, phosphatidylglycerophosphatase and protein-tyrosine phosphatase dephosphorylates PGP to form phosphatidylglycerol (PG). Last, cardiolipin synthase catalyzes the synthesis of cardiolipin by transferring a phosphatidyl group from a second CDP-diacylglycerol to PG. It requires a divalent metal cation cofactor.

## Reactions among these elements
1. Dihydroxyacetone phosphate + NADH => Glycerol 3-phosphate + NAD; catalyst: Glycerol-3-phosphate dehydrogenase [NAD(+)], cytoplasmic (GPD1)
2. Octanoyl-CoA + Glycerol 3-phosphate => Coenzyme A + LysoPA(8:0/0:0); catalyst: Glycerol-3-phosphate acyltransferase (GPAM)
3. LysoPA(8:0/0:0) + Anteisopentadecanoyl-CoA => Coenzyme A + PA(8:0/a-15:0); catalyst: 1-Acyl-sn-glycerol-3-phosphate acyltransferase epsilon

## Proteins
Glycerol-3-phosphate dehydrogenase [NAD(+)], cytoplasmic (GPD1, P21695); 1-Acyl-sn-glycerol-3-phosphate acyltransferase epsilon (AGPAT5, Q9NUQ2); Phosphatidate cytidylyltransferase 2 (CDS2, O95674); CDP-diacylglycerol--glycerol-3-phosphate 3-phosphatidyltransferase, mitochondrial (PGS1, Q32NB8); Phosphatidylglycerophosphatase and protein-tyrosine phosphatase 1 (PTPMT1, Q8WUK0); Cardiolipin synthase (CRLS1, Q9UJA2); Glycerol-3-phosphate acyltransferase

## Genes in the diagram
GPAM

## Metabolites
Anteisopentadecanoyl-CoA; CDP-DG(i-15:0/i-21:0); Coenzyme A; Cytidine monophosphate; Cytidine triphosphate; Dihydroxyacetone phosphate; Glycerol 3-phosphate; Hydrogen Ion; LysoPA(8:0/0:0); NAD; NADH; Octanoyl-CoA; PA(8:0/a-15:0); PG(16:0/16:0); Phosphate; Pyrophosphate; Water

## References
PMID 16678169, PMID 21173190, PMID 22409430, PMID 18238778, PMID 16460752